Cell wall biosynthesis in Clostridium sp. L2-50
Subsystem of AGORA 1.03 Clostridium sp. L2-50, a genome-scale metabolic model of Clostridium sp. L2-50. It holds 25 reactions and 21 genes.

- N-Acetyl-beta-D-mannosaminyl-1,4-N-acetyl-D- glucosaminyldiphosphoundecaprenol + 45 CDPglycerol ⇌ 45 CMP + 45 proton + Prenol-45n teichoic acid in the cytosol. CDP-glycerol polyglycerophosphate glycerophosphotransferase, encoded by 411489.7.peg.2073.
- Peptidoglycan polymer (n-1 subunits) + Prenol-45n teichoic acid ⇌ glycerol teichoic acid (n=45), linked, unsubstituted + Undecaprenyl phosphate in the cytosol. Teichoic acid unsubstituted export, encoded by 411489.7.peg.1095 or (411489.7.peg.2088 and 411489.7.peg.680).
- UDP-N-acetylmuramoyl-L-alanyl-gamma-D-glutamyl-L-lysyl-D-alanyl-D-alanine + Undecaprenyl phosphate → Undecaprenyl-diphospho-N-acetylmuramoyl-L-alanyl-gamma-D-glutamyl-L-lysyl-D-alanyl-D-alanine + UMP in the cytosol. phospho-N-acetylmuramoyl-pentapeptide-transferase (gamma-glutamate) (EC 2.7.8.13), encoded by 411489.7.peg.2503.
- Undecaprenyl-diphospho-N-acetylmuramoyl-L-alanyl-gamma-D-glutamyl-L-lysyl-D-alanyl-D-alanine + UDP-N-acetyl-alpha-D-glucosamine(2-) → proton + Undecaprenyl-diphospho-N-acetylmuramoyl-(N-acetylglucosamine)-L-alanyl-gamma-D-glutamyl-L-lysyl-D-alanyl-D-alanine + UDP in the cytosol. UDP-N-acetylglucosamine-N-acetylmuramyl-(pentapeptide)pyrophosphoryl-undecaprenol N-acetylglucosamine transferase (EC 2.4.1.227), encoded by 411489.7.peg.2068.
- ATP + Ammonium + Undecaprenyl-diphospho-N-acetylmuramoyl-(N-acetylglucosamine)-L-alanyl-gamma-D-glutamyl-L-lysyl-D-alanyl-D-alanine → ADP + proton + hydrogenphosphate + Undecaprenyl-diphospho-N-acetylmuramoyl-(N-acetylglucosamine)-L-alanyl-D-isoglutaminyl-L-lysyl-D-alanyl-D-alanine in the cytosol. glutamine synthetase (uaaGgla) (EC 6.3.1.2, 6.3.5.-), encoded by 411489.7.peg.1060.
- Undecaprenyl phosphate + UDP-N-acetylmuramoyl-L-alanyl-D-glutamyl-meso-2,6-diaminopimeloyl-D-alanyl-D-alanine → Undecaprenyl-diphospho-N-acetylmuramoyl-L-alanyl-D-glutamyl-meso-2,6-diaminopimeloyl-D-alanyl-D-alanine + UMP in the cytosol. phospho-N-acetylmuramoyl-pentapeptide-transferase (meso-2,6-diaminopimelate) (EC 2.7.8.13), encoded by 411489.7.peg.2503.
- UDP-N-acetyl-alpha-D-glucosamine(2-) + Undecaprenyl-diphospho-N-acetylmuramoyl-L-alanyl-D-glutamyl-meso-2,6-diaminopimeloyl-D-alanyl-D-alanine → proton + Undecaprenyl-diphospho-N-acetylmuramoyl-(N-acetylglucosamine)-L-ala-D-glu-meso-2,6-diaminopimeloyl-D-ala-D-ala + UDP in the cytosol. UDP-N-acetylglucosamine-N-acetylmuramyl-(pentapeptide)pyrophosphoryl-undecaprenol N-acetylglucosamine transferase (EC 2.4.1.227), encoded by 411489.7.peg.2068.
- ATP + Ammonium + Undecaprenyl-diphospho-N-acetylmuramoyl-(N-acetylglucosamine)-L-ala-D-glu-meso-2,6-diaminopimeloyl-D-ala-D-ala → ADP + proton + hydrogenphosphate + Undecaprenyl-diphospho-N-acetylmuramoyl-(N-acetylglucosamine)-L-alanyl-D-glutaminyl-meso-2,6-diaminopimeloyl-D-alanyl-D-alanine in the cytosol. glutamine synthetase (uaagmda) (EC 6.3.1.2), encoded by 411489.7.peg.1060.
- Peptidoglycan polymer (n-1 subunits) + proton + Undecaprenyl-diphospho-N-acetylmuramoyl-(N-acetylglucosamine)-L-ala-D-glu-meso-2,6-diaminopimeloyl-D-ala-D-ala → Peptidoglycan polymer (n subunits) + carbon dioxide + Undecaprenyl diphosphate in the cytosol. Peptidoglycan subunit synthesis, encoded by 411489.7.peg.2531.
- Water + Undecaprenyl diphosphate → proton + hydrogenphosphate + Undecaprenyl phosphate in the cytosol. undecaprenyl-diphosphatase, encoded by 411489.7.peg.701.
- Peptidoglycan polymer (n-1 subunits) + Prenol-45n teichoic acid-alanine substituted ⇌ glycerol teichoic acid (n=45), linked, D-ala substituted + Undecaprenyl phosphate in the cytosol. Teichoic acid D-alanine substituted export, encoded by 411489.7.peg.1095 or (411489.7.peg.2088 and 411489.7.peg.680).
- Peptidoglycan polymer (n-1 subunits) + Prenol-45n teichoic acid-glucose substituted ⇌ glycerol teichoic acid (n=45), linked, glucose substituted + Undecaprenyl phosphate in the cytosol. Teichoic acid glucose substituted export, encoded by 411489.7.peg.1095 or (411489.7.peg.2088 and 411489.7.peg.680).
- Acetyl-CoA + D-Glucosamine 1-phosphate → N-Acetyl-D-glucosamine 1-phosphate + Coenzyme A + proton in the cytosol. glucosamine-1-phosphate N-acetyltransferase (EC 2.3.1.157, 2.3.1.4), encoded by 411489.7.peg.2598 or 411489.7.peg.303.
- ATP + Ammonium + Undecaprenyl-diphospho-N-acetylmuramoyl-(N-acetylglucosamine)-L-alanyl-D-glutamyl-L-lysyl-D-alanyl-D-alanine → ADP + proton + hydrogenphosphate + Undecaprenyl-diphospho-N-acetylmuramoyl-(N-acetylglucosamine)-L-alanyl-D-glutaminyl-L-lysyl-D-alanyl-D-alanine in the cytosol. glutamine synthetase (uaaAgld) (EC 6.3.1.2), encoded by 411489.7.peg.1060.
- Glycerol 3-phosphate + fa6coa,Iso-C16:0 CoA Isohexadecanoyl-CoA ⇌ 1-hexadecanoyl-sn-glycerol 3-phosphate + Coenzyme A in the cytosol. Hexadecanoyl(palmitoyl)-glycerol-3-phosphate O-acyltransferase, encoded by 411489.7.peg.814 and 411489.7.peg.844.
- D-Glucosamine 1-phosphate ⇌ D-Glucosamine 6-phosphate in the cytosol. phosphoglucosamine mutase (EC 5.4.2.10), encoded by 411489.7.peg.1187 or 411489.7.peg.1221.
- Glycerol 3-phosphate + Stearoyl-CoA (n-C18:0CoA) → 1-octadecanoyl-sn-glycerol 3-phosphate + Coenzyme A in the cytosol. Stearoyl-glycerol-3-phosphate O-acyltransferase, encoded by 411489.7.peg.814 and 411489.7.peg.844.
- Glycerol 3-phosphate + Tetradecanoyl-CoA (n-C14:0CoA) ⇌ 1-tetradecanoyl-sn-glycerol 3-phosphate + Coenzyme A in the cytosol. Tetradecanoyl-CoA(myristoyl)-glycerol-3-phosphate O-acyltransferase, encoded by 411489.7.peg.814 and 411489.7.peg.844.
- dTDP-4-dehydro-6-deoxy-alpha-D-glucose(2-) → dTDP-4-dehydro-6-deoxy-L-mannose(2-) in the cytosol. DTDP-4-Dehydrorhamnose 3, 5-Epimerase (EC 5.1.3.13), encoded by 411489.7.peg.1101.
- proton + Nicotinamide adenine dinucleotide phosphate - reduced + UDP-N-acetyl-3-O-(1-carboxyvinyl)-D-glucosamine → Nicotinamide adenine dinucleotide phosphate + UDP-N-acetylmuramate in the cytosol. UDP-N-acetylenolpyruvoylglucosamine reductase (EC 1.3.1.98), encoded by 411489.7.peg.1164.
- L-alanine + ATP + UDP-N-acetylmuramate → ADP + proton + hydrogenphosphate + UDP-N-acetylmuramoyl-L-alanine in the cytosol. UDP-N-acetylmuramoyl-L-alanine synthetase (EC 6.3.2.8), encoded by 411489.7.peg.2144.
- ATP + D-Glutamate + UDP-N-acetylmuramoyl-L-alanine → ADP + proton + hydrogenphosphate + UDP-N-acetylmuramoyl-L-alanyl-D-glutamate in the cytosol. UDP-N-acetylmuramoyl-L-alanyl-D-glutamate synthetase (EC 6.3.2.9), encoded by 411489.7.peg.2504.
- meso-2,6-Diaminoheptanedioate + ATP + UDP-N-acetylmuramoyl-L-alanyl-D-glutamate → ADP + proton + hydrogenphosphate + UDP-N-acetylmuramoyl-L-alanyl-D-gamma-glutamyl-meso-2,6-diaminopimelate in the cytosol. UDP-N-acetylmuramoyl-L-alanyl-D-glutamyl-meso-2,6-diaminopimelate synthetase (EC 6.3.2.13), encoded by 411489.7.peg.1375.
- D-Alanyl-D-alanine + ATP + UDP-N-acetylmuramoyl-L-alanyl-D-gamma-glutamyl-meso-2,6-diaminopimelate → ADP + proton + hydrogenphosphate + UDP-N-acetylmuramoyl-L-alanyl-D-glutamyl-meso-2,6-diaminopimeloyl-D-alanyl-D-alanine in the cytosol. UDP-N-acetylmuramoyl-L-alanyl-D-glutamyl-meso-2,6-diaminopimeloyl-D-alanyl-D-alanine synthetase (EC 6.3.2.10), encoded by 411489.7.peg.2475.
- Farnesyl diphosphate + 8 Isopentenyl diphosphate → 8 Diphosphate + Undecaprenyl diphosphate in the cytosol. Undecaprenyl diphosphate synthase (EC 2.5.1, 2.5.1.31, 2.5.1.), no gene assigned.